ecModel (SysBioChalmers/EnzymeConstrained_humanModels): Sulfur metabolism
Organism: Homo sapiens
11 reactions and 6 genes.

- 3-sulfinoalanine [cytosol] + AKG [cytosol] + H+ [cytosol] + 8.6266e-07 prot_P17174 [extracellular] => 3-sulfinylpyruvic acid [cytosol] + glutamate [cytosol]. (No1), encoded by GOT1.
- SAM [cytosol] + THF [cytosol] + 5.008e-05 prot_P50135 [extracellular] => 5-methyl-THF [cytosol] + SAH [cytosol]. (No1), encoded by HNMT.
- H2O + PAP => pmet_HMR_4084 in the cytosol. (arm), encoded by BPNT2 or BPNT1.
- pmet_HMR_4084 [cytosol] + 1.712e-05 prot_Q9NX62 [extracellular] => AMP [cytosol] + Pi [cytosol]. (No1), encoded by BPNT2.
- pmet_HMR_4084 [cytosol] + 2.5253e-05 prot_O95861 [extracellular] => AMP [cytosol] + Pi [cytosol]. (No2), encoded by BPNT1.
- H2O + PAPS => pmet_HMR_4187 in the cytosol. (arm), encoded by BPNT2 or BPNT1.
- 1.712e-05 prot_Q9NX62 [extracellular] + pmet_HMR_4187 [cytosol] => adenylyl sulfate [cytosol] + Pi [cytosol]. (No1), encoded by BPNT2.
- 2.5253e-05 prot_O95861 [extracellular] + pmet_HMR_4187 [cytosol] => adenylyl sulfate [cytosol] + Pi [cytosol]. (No2), encoded by BPNT1.
- dimethylglycine + H+ + SAH => pmet_HMR_4701 in the cytosol. (arm), encoded by SARDH or DMGDH.
- 0.0042735 prot_Q9UL12 [extracellular] + pmet_HMR_4701 [cytosol] => SAM [cytosol] + sarcosine [cytosol]. (No1), encoded by SARDH.
- 0.00092593 prot_Q9UI17 [extracellular] + pmet_HMR_4701 [cytosol] => SAM [cytosol] + sarcosine [cytosol]. (No2), encoded by DMGDH.